A KEGG organism pathway
Organism: Paenibacillus sp. YPG26 (Prokaryotes > Bacteria > Bacilli > Paenibacillus)
Derived from the reference map by orthology, which does not show that the pathway is active here.
Only part of this genome's gene assignments is listed here.

Genes
  pnp (LDO05_11940): polyribonucleotide nucleotidyltransferase [K00962; EC 2.7.7.8]
  ruvC (LDO05_05700): crossover junction endodeoxyribonuclease RuvC [K01159; EC 3.1.21.10]
  dnaB (LDO05_18690): replicative DNA helicase [K02314; EC 5.6.2.3]
  dnaG (LDO05_06730): DNA primase [K02316; EC 2.7.7.101]
  polA (LDO05_13685): DNA polymerase I [K02335; EC 2.7.7.7]
  dnaN (LDO05_00010): DNA polymerase III subunit beta [K02338; EC 2.7.7.7]
  holB (LDO05_00100): DNA polymerase III subunit delta' [K02341; EC 2.7.7.7]
  dnaX (LDO05_00880): DNA polymerase III subunit gamma/tau [K02343; EC 2.7.7.7]
  ssb (LDO05_18755): single-strand DNA-binding protein [K03111]
  ruvB (LDO05_05710): holliday junction DNA helicase RuvB [K03551; EC 5.6.2.4]
  recA (LDO05_11825): recombination protein RecA [K03553]
  recO (LDO05_06710): DNA repair protein RecO (recombination protein O) [K03584]
  recF (LDO05_00020): DNA replication and repair protein RecF [K03629]
  recN (LDO05_08045): DNA repair protein RecN (Recombination protein N) [K03631]
  recQ (LDO05_04935): ATP-dependent DNA helicase RecQ [K03654; EC 5.6.2.4]
  priA (LDO05_07570): primosomal protein N' (replication factor Y) (superfamily II helicase) [K04066; EC 5.6.2.4]
  recJ (LDO05_05775): single-stranded-DNA-specific exonuclease [K07462; EC 3.1.-.-]
  dnaI (LDO05_14635): primosomal protein DnaI [K11144]
  addA (LDO05_06625): ATP-dependent helicase/nuclease subunit A [K16898; EC 5.6.2.4, 3.1.-.-]
  addB (LDO05_06620): ATP-dependent helicase/nuclease subunit B [K16899; EC 5.6.2.4, 3.1.-.-]

The pathway described above: Homologous recombination - Paenibacillus sp. YPG26
KEGG pathway payg03440
Class: Genetic Information Processing > Replication and repair
